One subsystem of 450.90 (emmamglass/PATHGENN), a genome-scale metabolic model of Legionella longbeachae: 17 reactions and 21 genes.
The model file names no subsystems; reactions are grouped by the subsystem or pathway that their identifiers have in BiGG, VMH, KEGG or MetaCyc, so a group may be only a fragment of its pathway.
Identifiers like roo:G5S37_00850 are KEGG genes, often of other species, which seem to stand in for this genome's matching genes.

reaction | equation | compartment | EC | gene rule | PMID
beta-D-Glucose:NADP+ 1-oxoreductase | NADP + beta-D-Glucose <=> Gluconolactone + NADPH + H+ | cytosol | 1.1.1.119, 1.1.1.47 | roo:G5S37_00850 or bam:Bamb_6448 or llo:LLO_1657 | -
beta-D-Glucose:NAD+ 1-oxoreductase | NAD + beta-D-Glucose <=> NADH + H+ + Gluconolactone | cytosol | 1.1.1.118, 1.1.1.47 | roo:G5S37_00850 or bam:Bamb_6448 or llo:LLO_1657 | -
2-Dehydro-3-Deoxy-D-Gluconate-6-Phosphate D-Glyceraldehyde-3-Phosphate-Lyase | 2-Keto-3-deoxy-6-phosphogluconate <=> Pyruvate + Glyceraldehyde3-phosphate | cytosol | 4.1.2.-, 4.1.2.14 | llo:LLO_1955 or llo:LLO_2803 | -
Transketolase | alpha-D-Ribose 5-phosphate + D-Xylulose5-phosphate <=> Sedoheptulose7-phosphate + Glyceraldehyde3-phosphate | cytosol | 2.2.1.1 | llo:LLO_3261 | -
D-Fructose 6-phosphate:D-glyceraldehyde-3-phosphate glycolaldehyde transferase | D-Xylulose5-phosphate + D-Erythrose4-phosphate <=> 6-O-phosphonato-beta-D-fructofuranose + Glyceraldehyde3-phosphate | cytosol | 2.2.1.1 | llo:LLO_3261 | -
2-Deoxy-D-Ribose-5-Phosphate Acetaldehyde-Lyase (D-Glyceraldehyde-3-Phosphate-Forming) | deoxyribose-5-phosphate <=> Acetaldehyde + Glyceraldehyde3-phosphate | cytosol | 4.1.2.4 | llo:LLO_1786 or tid:Thein_0176 | -
Phosphoglucomutase | Ribose 1-phosphate <=> alpha-D-Ribose 5-phosphate | cytosol | 5.4.2.2, 5.4.2.7 | llo:LLO_2570 or salx:SALLE_v1c03860 | -
2-Deoxy-D-ribose 1-phosphate 1,5-phosphomutase | deoxyribose-1-phosphate <=> deoxyribose-5-phosphate | cytosol | 5.4.2.7 | llo:LLO_2570 | -
6-phosphoglucose dehydrogenase | NADP + beta-D-Glucose 6-phosphate <=> NADPH + H+ + 6-phospho-D-glucono-1-5-lactone | cytosol | 1.1.1.49 | llo:LLO_2807 | -
6-Phosphogluconolactonase | 6-phospho-D-glucono-1-5-lactone + H2O <=> 6-Phospho-D-gluconate + H+ | cytosol | 3.1.1.31 | vam:C4F17_28825 or llo:LLO_2806 | -
6-Phospho-D-gluconate hydro-lyase(2-dehydro-3-deoxy-6-phospho-D-gluconate-forming) | 6-Phospho-D-gluconate => 2-Dehydro-3-deoxy-D-galactonate 6-phosphate + H2O | cytosol | 4.2.1.12 | llo:LLO_2805 | -
Gluconokinase | GLCN + ATP <=> ADP + H+ + 6-Phospho-D-gluconate | cytosol | 2.7.1.12 | pds:CAY62_05750 | -
ATP:D-ribose 5-phosphotransferase | D-Ribose + ATP => ADP + H+ + ribose-5-phosphate | cytosol | 2.7.1.15 | - | -
5-phosphoribose isomerase | ribose-5-phosphate <=> D-Ribulose5-phosphate | cytosol | 5.3.1.6 | llo:LLO_1562 or pcay:FRD00_24375 or llo:LLO_3323 | -
Erythrose-4-Phosphate Epimerase | D-Ribulose5-phosphate <=> D-Xylulose5-phosphate | cytosol | 5.1.3.1 | llo:LLO_0610 | -
5-phosphoribose pyrophosphorylase | ATP + ribose-5-phosphate <=> AMP + H+ + PRPP | cytosol | 2.7.6.1 | llo:LLO_2199 or llo:LLO_0407 | -
D-Ribose 1,5-phosphomutase | Ribose 1-phosphate => ribose-5-phosphate | cytosol | 5.4.2.2, 5.4.2.7 | - | -

Subsystem: Pentose phosphate pathway